Carbohydrates and related molecules in Bacillus fordii DSM 16014 CIP 108821
Subsystem of EMBL GEMs Bacillus fordii DSM 16014 CIP 108821, a genome-scale metabolic model of Bacillus fordii DSM 16014 CIP 108821. It holds 11 reactions and 9 genes.
The model file names no subsystems; reactions are grouped by the subsystem or pathway that their identifiers have in BiGG, VMH, KEGG or MetaCyc, so a group may be only a fragment of its pathway.

- H2O + Nicotinamide adenine dinucleotide + Propanal → 2 H+ + Nicotinamide adenine dinucleotide - reduced + Propionate (n-C3:0) in the cytosol. Aldehyde dehydrogenase  propanal  NAD, encoded by WP_018704939.1 or WP_018708000.1.
- H2O + Nicotinamide adenine dinucleotide + Aminoacetaldehyde → Glycine + H+ + Nicotinamide adenine dinucleotide - reduced in the cytosol. Aldehyde dehydrogenase  aminoacetaldehyde  NAD, encoded by WP_018704939.1 or WP_018708000.1.
- H2O + Nicotinamide adenine dinucleotide + Hexanal → 2 H+ + Hexanoate (n-C6:0) + Nicotinamide adenine dinucleotide - reduced in the cytosol. Aldehyde dehydrogenase  hexanal  NAD (EC 1.2.1.3, 1.2.1.36, 1.2.1.48), encoded by WP_018704939.1 or WP_018708000.1.
- L-Arabinose + H+ + Nicotinamide adenine dinucleotide phosphate - reduced ⇌ Nicotinamide adenine dinucleotide phosphate + L Arabinitol in the cytosol. Arabinose reductase (EC 1.1.1.2, 1.1.1.21), encoded by WP_018705534.1.
- H2O + Formamide → Formate + Ammonium in the cytosol. FORAMD (EC 3.5.1.49), no gene assigned.
- 2 Glyoxylate + H+ → CO2 + 2 Hydroxy 3 oxopropanoate in the cytosol. Glyoxalate carboligase (EC 4.1.1.47), no gene assigned.
- (R)-Glycerate + Nicotinamide adenine dinucleotide ⇌ H+ + Nicotinamide adenine dinucleotide - reduced + 2 Hydroxy 3 oxopropanoate in the cytosol. 2 hydroxy 3 oxopropionate reductase  NAD (EC 1.1.1, 1.1.1.60), encoded by WP_018705321.1.
- ATP + 2-Inosose → ADP + Dihydroxyacetone phosphate + 2 H+ + Malonate semialdehyde in the cytosol. Inositol catabolic reactions  lumped, no gene assigned.
- 2-Methylcitrate ⇌ Methylisocitrate in the cytosol. Methyl cis aconitase, encoded by WP_018706670.1.
- Flavin adenine dinucleotide reduced [cytosol] + 2 H+ [extracellular space] + Menaquinone 7 [cytosol] → Flavin adenine dinucleotide oxidized [cytosol] + 2 H+ [cytosol] + Menaquinol 7 [cytosol]. Succinate dehydrogenase, encoded by WP_018708634.1 and WP_018708635.1 and WP_018708636.1.
- H+ + L-tartrate → CO2 + (R)-Glycerate in the cytosol. Tartrate decarboxylase (EC 4.1.1.73), encoded by WP_018705362.1.

Genes: WP_018704939.1, WP_018708000.1, WP_018705534.1, WP_018705321.1, WP_018706670.1, WP_018708634.1, WP_018708635.1, WP_018708636.1, WP_018705362.1